Organism: Homo sapiens
Category: Metabolite Pathway / Metabolic

Description:
A triglyceride (TG, triacylglycerol, TAG, or triacylglyceride) is an ester derived from glycerol and three fatty acids. Triglycerides are the main constituents of body fat in humans and other animals, as well as vegetable fat. They are also present in the blood to enable the bidirectional transference of adipose fat and blood glucose from the liver, and are a major component of human skin oils. (Wikipedia) De novo biosynthesis of triglycerides is also known as the phosphatidic acid pathway, and it is mainly associated with the liver and adipose tissue. All membrane-localized enzymes are coloured dark green in the image. First, dihydroxyacetone phosphate (or glycerone phosphate) from glycolysis is used by the cytosolic enzyme glycerol-3-phosphate dehydrogenase [NAD(+)] to synthesize sn-glycerol 3-phosphate. Second, the mitochondrial outer membrane enzyme glycerol-3-phosphate acyltransferase esterifies an acyl-group to the sn-1 position of sn-glycerol 3-phosphate to form 1-acyl-sn-glycerol 3-phosphate (lysophosphatidic acid or LPA). The next three steps are localized to the endoplasmic reticulum membrane. The enzyme 1-acyl-sn-glycerol-3-phosphate acyltransferase converts LPA into phosphatidic acid (1,2-diacyl-sn-glycerol 3-phosphate) by esterifying an acyl-group to the sn-2 position of the glycerol backbone. Next, magnesium-dependent phosphatidate phosphatase catalyzes the conversion of phosphatidic acid into diacylglycerol. Last, the enzyme diacylglycerol O-acyltransferase synthesizes triacylglycerol from diacylglycerol and a fatty acyl-CoA.

Proteins:
Glycerol-3-phosphate acyltransferase 1, mitochondrial (GPAM, Q9HCL2); Glycerol-3-phosphate dehydrogenase [NAD(+)], cytoplasmic (GPD1, P21695); 1-acyl-sn-glycerol-3-phosphate acyltransferase alpha (AGPAT1, Q99943); Diacylglycerol O-acyltransferase 1 (DGAT1, O75907); Phosphatidate phosphatase LPIN1 (LPIN1, Q14693)

Metabolites:
Coenzyme A; DG(22:0/18:3(6Z,9Z,12Z)/0:0); Dihydroxyacetone phosphate; Docosanoyl-CoA; Glycerol 3-phosphate; Hydrogen Ion; LPA(22:0/0:0); NAD; NADH; PA(22:0/18:3(6Z,9Z,12Z)); Phosphate; TG(22:0/18:3(6Z,9Z,12Z)/18:3(6Z,9Z,12Z)); Water; gamma-Linolenoyl-CoA

Reactions:
1. NADH + Dihydroxyacetone phosphate + Hydrogen Ion => NAD + Glycerol 3-phosphate; catalyst: Glycerol-3-phosphate dehydrogenase [NAD(+)], cytoplasmic (GPD1)
2. Docosanoyl-CoA + Glycerol 3-phosphate => Coenzyme A + LPA(22:0/0:0); catalyst: Glycerol-3-phosphate acyltransferase 1, mitochondrial (GPAM)
3. gamma-Linolenoyl-CoA + LPA(22:0/0:0) => Coenzyme A + PA(22:0/18:3(6Z,9Z,12Z)); catalyst: 1-acyl-sn-glycerol-3-phosphate acyltransferase alpha (AGPAT1)
4. PA(22:0/18:3(6Z,9Z,12Z)) + Water => DG(22:0/18:3(6Z,9Z,12Z)/0:0) + Phosphate; catalyst: Phosphatidate phosphatase LPIN1 (LPIN1)
5. DG(22:0/18:3(6Z,9Z,12Z)/0:0) + gamma-Linolenoyl-CoA => Coenzyme A + TG(22:0/18:3(6Z,9Z,12Z)/18:3(6Z,9Z,12Z)); catalyst: Diacylglycerol O-acyltransferase 1 (DGAT1)

Linked pathways:
Glycolysis via Dihydroxyacetone phosphate

References:
PMID 18238778, PMID 21873652, PMID 16214399, PMID 8944226, PMID 24549054, PMID 7772607, PMID 14702039, PMID 17974005

Pathway: De Novo Triacylglycerol Biosynthesis TG(22:0/18:3(6Z,9Z,12Z)/18:3(6Z,9Z,12Z)) (SMP0019841, PW020716)